Choline/ethanolaminephosphotransferase 1 (gene CEPT1, UniProt Q9Y6K0, HMDBP03349, locus 1p13.3); also called hCEPT1 (part 5 of 18)

Organism: Homo sapiens

Pathways:
Phosphatidylethanolamine Biosynthesis PE(18:1(9Z)/20:3(5Z,8Z,11Z)) (SMP15273); Phosphatidylethanolamine Biosynthesis PE(18:1(9Z)/20:3(8Z,11Z,14Z)) (SMP15274); Phosphatidylethanolamine Biosynthesis PE(18:1(9Z)/20:4(5Z,8Z,11Z,14Z)) (SMP15275); Phosphatidylethanolamine Biosynthesis PE(18:1(9Z)/20:4(8Z,11Z,14Z,17Z)) (SMP15276); Phosphatidylethanolamine Biosynthesis PE(18:1(9Z)/20:5(5Z,8Z,11Z,14Z,17Z)) (SMP15277); Phosphatidylethanolamine Biosynthesis PE(18:1(9Z)/22:0) (SMP15278); Phosphatidylethanolamine Biosynthesis PE(18:1(9Z)/22:1(13Z)) (SMP15279); Phosphatidylethanolamine Biosynthesis PE(18:1(9Z)/22:2(13Z,16Z)) (SMP15280); Phosphatidylethanolamine Biosynthesis PE(18:1(9Z)/22:4(7Z,10Z,13Z,16Z)) (SMP15281); Phosphatidylethanolamine Biosynthesis PE(18:1(9Z)/22:5(4Z,7Z,10Z,13Z,16Z)) (SMP15282); Phosphatidylethanolamine Biosynthesis PE(18:1(9Z)/22:5(7Z,10Z,13Z,16Z,19Z)) (SMP15283); Phosphatidylethanolamine Biosynthesis PE(18:1(9Z)/22:6(4Z,7Z,10Z,13Z,16Z,19Z)) (SMP15284); Phosphatidylethanolamine Biosynthesis PE(18:1(9Z)/24:0) (SMP15285); Phosphatidylethanolamine Biosynthesis PE(18:1(9Z)/24:1(15Z)) (SMP15286); Phosphatidylethanolamine Biosynthesis PE(18:2(9Z,12Z)/14:0) (SMP15287); Phosphatidylethanolamine Biosynthesis PE(18:2(9Z,12Z)/14:1(9Z)) (SMP15288); Phosphatidylethanolamine Biosynthesis PE(18:2(9Z,12Z)/15:0) (SMP15289); Phosphatidylethanolamine Biosynthesis PE(18:2(9Z,12Z)/16:0) (SMP15290); Phosphatidylethanolamine Biosynthesis PE(18:2(9Z,12Z)/16:1(9Z)) (SMP15291); Phosphatidylethanolamine Biosynthesis PE(18:2(9Z,12Z)/18:0) (SMP15292); Phosphatidylethanolamine Biosynthesis PE(18:2(9Z,12Z)/18:1(11Z)) (SMP15293); Phosphatidylethanolamine Biosynthesis PE(18:2(9Z,12Z)/18:1(9Z)) (SMP15294); Phosphatidylethanolamine Biosynthesis PE(18:2(9Z,12Z)/18:2(9Z,12Z)) (SMP15295); Phosphatidylethanolamine Biosynthesis PE(18:2(9Z,12Z)/18:3(6Z,9Z,12Z)) (SMP15296); Phosphatidylethanolamine Biosynthesis PE(18:2(9Z,12Z)/18:3(9Z,12Z,15Z)) (SMP15297); Phosphatidylethanolamine Biosynthesis PE(18:2(9Z,12Z)/18:4(6Z,9Z,12Z,15Z)) (SMP15298); Phosphatidylethanolamine Biosynthesis PE(18:2(9Z,12Z)/20:0) (SMP15299); Phosphatidylethanolamine Biosynthesis PE(18:2(9Z,12Z)/20:1(11Z)) (SMP15300); Phosphatidylethanolamine Biosynthesis PE(18:2(9Z,12Z)/20:2(11Z,14Z)) (SMP15301); Phosphatidylethanolamine Biosynthesis PE(18:2(9Z,12Z)/20:3(5Z,8Z,11Z)) (SMP15302); Phosphatidylethanolamine Biosynthesis PE(18:2(9Z,12Z)/20:3(8Z,11Z,14Z)) (SMP15303); Phosphatidylethanolamine Biosynthesis PE(18:2(9Z,12Z)/20:4(5Z,8Z,11Z,14Z)) (SMP15304); Phosphatidylethanolamine Biosynthesis PE(18:2(9Z,12Z)/20:4(8Z,11Z,14Z,17Z)) (SMP15305); Phosphatidylethanolamine Biosynthesis PE(18:2(9Z,12Z)/20:5(5Z,8Z,11Z,14Z,17Z)) (SMP15306); Phosphatidylethanolamine Biosynthesis PE(18:2(9Z,12Z)/22:0) (SMP15307); Phosphatidylethanolamine Biosynthesis PE(18:2(9Z,12Z)/22:1(13Z)) (SMP15308); Phosphatidylethanolamine Biosynthesis PE(18:2(9Z,12Z)/22:2(13Z,16Z)) (SMP15309); Phosphatidylethanolamine Biosynthesis PE(18:2(9Z,12Z)/22:4(7Z,10Z,13Z,16Z)) (SMP15310); Phosphatidylethanolamine Biosynthesis PE(18:2(9Z,12Z)/22:5(4Z,7Z,10Z,13Z,16Z)) (SMP15311); Phosphatidylethanolamine Biosynthesis PE(18:2(9Z,12Z)/22:5(7Z,10Z,13Z,16Z,19Z)) (SMP15312); Phosphatidylethanolamine Biosynthesis PE(18:2(9Z,12Z)/22:6(4Z,7Z,10Z,13Z,16Z,19Z)) (SMP15313); Phosphatidylethanolamine Biosynthesis PE(18:2(9Z,12Z)/24:0) (SMP15314); Phosphatidylethanolamine Biosynthesis PE(18:2(9Z,12Z)/24:1(15Z)) (SMP15315); Phosphatidylethanolamine Biosynthesis PE(18:3(6Z,9Z,12Z)/14:0) (SMP15316); Phosphatidylethanolamine Biosynthesis PE(18:3(6Z,9Z,12Z)/14:1(9Z)) (SMP15317); Phosphatidylethanolamine Biosynthesis PE(18:3(6Z,9Z,12Z)/15:0) (SMP15318); Phosphatidylethanolamine Biosynthesis PE(18:3(6Z,9Z,12Z)/16:0) (SMP15319); Phosphatidylethanolamine Biosynthesis PE(18:3(6Z,9Z,12Z)/16:1(9Z)) (SMP15320); Phosphatidylethanolamine Biosynthesis PE(18:3(6Z,9Z,12Z)/18:0) (SMP15321); Phosphatidylethanolamine Biosynthesis PE(18:3(6Z,9Z,12Z)/18:1(11Z)) (SMP15322); Phosphatidylethanolamine Biosynthesis PE(18:3(6Z,9Z,12Z)/18:1(9Z)) (SMP15323); Phosphatidylethanolamine Biosynthesis PE(18:3(6Z,9Z,12Z)/18:2(9Z,12Z)) (SMP15324); Phosphatidylethanolamine Biosynthesis PE(18:3(6Z,9Z,12Z)/18:3(6Z,9Z,12Z)) (SMP15325); Phosphatidylethanolamine Biosynthesis PE(18:3(6Z,9Z,12Z)/18:3(9Z,12Z,15Z)) (SMP15326); Phosphatidylethanolamine Biosynthesis PE(18:3(6Z,9Z,12Z)/18:4(6Z,9Z,12Z,15Z)) (SMP15327); Phosphatidylethanolamine Biosynthesis PE(18:3(6Z,9Z,12Z)/20:0) (SMP15328); Phosphatidylethanolamine Biosynthesis PE(18:3(6Z,9Z,12Z)/20:1(11Z)) (SMP15329); Phosphatidylethanolamine Biosynthesis PE(18:3(6Z,9Z,12Z)/20:2(11Z,14Z)) (SMP15330); Phosphatidylethanolamine Biosynthesis PE(18:3(6Z,9Z,12Z)/20:3(5Z,8Z,11Z)) (SMP15331); Phosphatidylethanolamine Biosynthesis PE(18:3(6Z,9Z,12Z)/20:3(8Z,11Z,14Z)) (SMP15332); Phosphatidylethanolamine Biosynthesis PE(18:3(6Z,9Z,12Z)/20:4(5Z,8Z,11Z,14Z)) (SMP15333); Phosphatidylethanolamine Biosynthesis PE(18:3(6Z,9Z,12Z)/20:4(8Z,11Z,14Z,17Z)) (SMP15334); Phosphatidylethanolamine Biosynthesis PE(18:3(6Z,9Z,12Z)/20:5(5Z,8Z,11Z,14Z,17Z)) (SMP15335); Phosphatidylethanolamine Biosynthesis PE(18:3(6Z,9Z,12Z)/22:0) (SMP15336); Phosphatidylethanolamine Biosynthesis PE(18:3(6Z,9Z,12Z)/22:1(13Z)) (SMP15337); Phosphatidylethanolamine Biosynthesis PE(18:3(6Z,9Z,12Z)/22:2(13Z,16Z)) (SMP15338); Phosphatidylethanolamine Biosynthesis PE(18:3(6Z,9Z,12Z)/22:4(7Z,10Z,13Z,16Z)) (SMP15339); Phosphatidylethanolamine Biosynthesis PE(18:3(6Z,9Z,12Z)/22:5(4Z,7Z,10Z,13Z,16Z)) (SMP15340); Phosphatidylethanolamine Biosynthesis PE(18:3(6Z,9Z,12Z)/22:5(7Z,10Z,13Z,16Z,19Z)) (SMP15341); Phosphatidylethanolamine Biosynthesis PE(18:3(6Z,9Z,12Z)/22:6(4Z,7Z,10Z,13Z,16Z,19Z)) (SMP15342); Phosphatidylethanolamine Biosynthesis PE(18:3(6Z,9Z,12Z)/24:0) (SMP15343); Phosphatidylethanolamine Biosynthesis PE(18:3(6Z,9Z,12Z)/24:1(15Z)) (SMP15344); Phosphatidylethanolamine Biosynthesis PE(18:3(9Z,12Z,15Z)/14:0) (SMP15345); Phosphatidylethanolamine Biosynthesis PE(18:3(9Z,12Z,15Z)/14:1(9Z)) (SMP15346); Phosphatidylethanolamine Biosynthesis PE(18:3(9Z,12Z,15Z)/15:0) (SMP15347); Phosphatidylethanolamine Biosynthesis PE(18:3(9Z,12Z,15Z)/16:0) (SMP15348); Phosphatidylethanolamine Biosynthesis PE(18:3(9Z,12Z,15Z)/16:1(9Z)) (SMP15349); Phosphatidylethanolamine Biosynthesis PE(18:3(9Z,12Z,15Z)/18:0) (SMP15350); Phosphatidylethanolamine Biosynthesis PE(18:3(9Z,12Z,15Z)/18:1(11Z)) (SMP15351); Phosphatidylethanolamine Biosynthesis PE(18:3(9Z,12Z,15Z)/18:1(9Z)) (SMP15352); Phosphatidylethanolamine Biosynthesis PE(18:3(9Z,12Z,15Z)/18:2(9Z,12Z)) (SMP15353); Phosphatidylethanolamine Biosynthesis PE(18:3(9Z,12Z,15Z)/18:3(6Z,9Z,12Z)) (SMP15354); Phosphatidylethanolamine Biosynthesis PE(18:3(9Z,12Z,15Z)/18:3(9Z,12Z,15Z)) (SMP15355); Phosphatidylethanolamine Biosynthesis PE(18:3(9Z,12Z,15Z)/18:4(6Z,9Z,12Z,15Z)) (SMP15356); Phosphatidylethanolamine Biosynthesis PE(18:3(9Z,12Z,15Z)/20:0) (SMP15357); Phosphatidylethanolamine Biosynthesis PE(18:3(9Z,12Z,15Z)/20:1(11Z)) (SMP15358); Phosphatidylethanolamine Biosynthesis PE(18:3(9Z,12Z,15Z)/20:2(11Z,14Z)) (SMP15359); Phosphatidylethanolamine Biosynthesis PE(18:3(9Z,12Z,15Z)/20:3(5Z,8Z,11Z)) (SMP15360); Phosphatidylethanolamine Biosynthesis PE(18:3(9Z,12Z,15Z)/20:3(8Z,11Z,14Z)) (SMP15361); Phosphatidylethanolamine Biosynthesis PE(18:3(9Z,12Z,15Z)/20:4(5Z,8Z,11Z,14Z)) (SMP15362); Phosphatidylethanolamine Biosynthesis PE(18:3(9Z,12Z,15Z)/20:4(8Z,11Z,14Z,17Z)) (SMP15363); Phosphatidylethanolamine Biosynthesis PE(18:3(9Z,12Z,15Z)/20:5(5Z,8Z,11Z,14Z,17Z)) (SMP15364); Phosphatidylethanolamine Biosynthesis PE(18:3(9Z,12Z,15Z)/22:0) (SMP15365); Phosphatidylethanolamine Biosynthesis PE(18:3(9Z,12Z,15Z)/22:1(13Z)) (SMP15366); Phosphatidylethanolamine Biosynthesis PE(18:3(9Z,12Z,15Z)/22:2(13Z,16Z)) (SMP15367); Phosphatidylethanolamine Biosynthesis PE(18:3(9Z,12Z,15Z)/22:4(7Z,10Z,13Z,16Z)) (SMP15368); Phosphatidylethanolamine Biosynthesis PE(18:3(9Z,12Z,15Z)/22:5(4Z,7Z,10Z,13Z,16Z)) (SMP15369); Phosphatidylethanolamine Biosynthesis PE(18:3(9Z,12Z,15Z)/22:5(7Z,10Z,13Z,16Z,19Z)) (SMP15370); Phosphatidylethanolamine Biosynthesis PE(18:3(9Z,12Z,15Z)/22:6(4Z,7Z,10Z,13Z,16Z,19Z)) (SMP15371); Phosphatidylethanolamine Biosynthesis PE(18:3(9Z,12Z,15Z)/24:0) (SMP15372); Phosphatidylethanolamine Biosynthesis PE(18:3(9Z,12Z,15Z)/24:1(15Z)) (SMP15373); Phosphatidylethanolamine Biosynthesis PE(18:4(6Z,9Z,12Z,15Z)/14:0) (SMP15374); Phosphatidylethanolamine Biosynthesis PE(18:4(6Z,9Z,12Z,15Z)/14:1(9Z)) (SMP15375); Phosphatidylethanolamine Biosynthesis PE(18:4(6Z,9Z,12Z,15Z)/15:0) (SMP15376); Phosphatidylethanolamine Biosynthesis PE(18:4(6Z,9Z,12Z,15Z)/16:0) (SMP15377); Phosphatidylethanolamine Biosynthesis PE(18:4(6Z,9Z,12Z,15Z)/16:1(9Z)) (SMP15378); Phosphatidylethanolamine Biosynthesis PE(18:4(6Z,9Z,12Z,15Z)/18:0) (SMP15379); Phosphatidylethanolamine Biosynthesis PE(18:4(6Z,9Z,12Z,15Z)/18:1(11Z)) (SMP15380); Phosphatidylethanolamine Biosynthesis PE(18:4(6Z,9Z,12Z,15Z)/18:1(9Z)) (SMP15381); Phosphatidylethanolamine Biosynthesis PE(18:4(6Z,9Z,12Z,15Z)/18:2(9Z,12Z)) (SMP15382); Phosphatidylethanolamine Biosynthesis PE(18:4(6Z,9Z,12Z,15Z)/18:3(6Z,9Z,12Z)) (SMP15383); Phosphatidylethanolamine Biosynthesis PE(18:4(6Z,9Z,12Z,15Z)/18:3(9Z,12Z,15Z)) (SMP15384); Phosphatidylethanolamine Biosynthesis PE(18:4(6Z,9Z,12Z,15Z)/18:4(6Z,9Z,12Z,15Z)) (SMP15385); Phosphatidylethanolamine Biosynthesis PE(18:4(6Z,9Z,12Z,15Z)/20:0) (SMP15386); Phosphatidylethanolamine Biosynthesis PE(18:4(6Z,9Z,12Z,15Z)/20:1(11Z)) (SMP15387); Phosphatidylethanolamine Biosynthesis PE(18:4(6Z,9Z,12Z,15Z)/20:2(11Z,14Z)) (SMP15388); Phosphatidylethanolamine Biosynthesis PE(18:4(6Z,9Z,12Z,15Z)/20:3(5Z,8Z,11Z)) (SMP15389); Phosphatidylethanolamine Biosynthesis PE(18:4(6Z,9Z,12Z,15Z)/20:3(8Z,11Z,14Z)) (SMP15390); Phosphatidylethanolamine Biosynthesis PE(18:4(6Z,9Z,12Z,15Z)/20:4(5Z,8Z,11Z,14Z)) (SMP15391); Phosphatidylethanolamine Biosynthesis PE(18:4(6Z,9Z,12Z,15Z)/20:4(8Z,11Z,14Z,17Z)) (SMP15392); Phosphatidylethanolamine Biosynthesis PE(18:4(6Z,9Z,12Z,15Z)/20:5(5Z,8Z,11Z,14Z,17Z)) (SMP15393); Phosphatidylethanolamine Biosynthesis PE(18:4(6Z,9Z,12Z,15Z)/22:0) (SMP15394); Phosphatidylethanolamine Biosynthesis PE(18:4(6Z,9Z,12Z,15Z)/22:1(13Z)) (SMP15395); Phosphatidylethanolamine Biosynthesis PE(18:4(6Z,9Z,12Z,15Z)/22:2(13Z,16Z)) (SMP15396); Phosphatidylethanolamine Biosynthesis PE(18:4(6Z,9Z,12Z,15Z)/22:4(7Z,10Z,13Z,16Z)) (SMP15397); Phosphatidylethanolamine Biosynthesis PE(18:4(6Z,9Z,12Z,15Z)/22:5(4Z,7Z,10Z,13Z,16Z)) (SMP15398); Phosphatidylethanolamine Biosynthesis PE(18:4(6Z,9Z,12Z,15Z)/22:5(7Z,10Z,13Z,16Z,19Z)) (SMP15399); Phosphatidylethanolamine Biosynthesis PE(18:4(6Z,9Z,12Z,15Z)/22:6(4Z,7Z,10Z,13Z,16Z,19Z)) (SMP15400); Phosphatidylethanolamine Biosynthesis PE(18:4(6Z,9Z,12Z,15Z)/24:0) (SMP15401); Phosphatidylethanolamine Biosynthesis PE(18:4(6Z,9Z,12Z,15Z)/24:1(15Z)) (SMP15402); Phosphatidylethanolamine Biosynthesis PE(20:0/14:0) (SMP15403); Phosphatidylethanolamine Biosynthesis PE(20:0/14:1(9Z)) (SMP15404); Phosphatidylethanolamine Biosynthesis PE(20:0/15:0) (SMP15405); Phosphatidylethanolamine Biosynthesis PE(20:0/16:0) (SMP15406); Phosphatidylethanolamine Biosynthesis PE(20:0/16:1(9Z)) (SMP15407); Phosphatidylethanolamine Biosynthesis PE(20:0/18:0) (SMP15408); Phosphatidylethanolamine Biosynthesis PE(20:0/18:1(11Z)) (SMP15409); Phosphatidylethanolamine Biosynthesis PE(20:0/18:1(9Z)) (SMP15410); Phosphatidylethanolamine Biosynthesis PE(20:0/18:2(9Z,12Z)) (SMP15411); Phosphatidylethanolamine Biosynthesis PE(20:0/18:3(6Z,9Z,12Z)) (SMP15412); Phosphatidylethanolamine Biosynthesis PE(20:0/18:3(9Z,12Z,15Z)) (SMP15413); Phosphatidylethanolamine Biosynthesis PE(20:0/18:4(6Z,9Z,12Z,15Z)) (SMP15414); Phosphatidylethanolamine Biosynthesis PE(20:0/20:0) (SMP15415); Phosphatidylethanolamine Biosynthesis PE(20:0/20:1(11Z)) (SMP15416); Phosphatidylethanolamine Biosynthesis PE(20:0/20:2(11Z,14Z)) (SMP15417); Phosphatidylethanolamine Biosynthesis PE(20:0/20:3(5Z,8Z,11Z)) (SMP15418); Phosphatidylethanolamine Biosynthesis PE(20:0/20:3(8Z,11Z,14Z)) (SMP15419); Phosphatidylethanolamine Biosynthesis PE(20:0/20:4(5Z,8Z,11Z,14Z)) (SMP15420); Phosphatidylethanolamine Biosynthesis PE(20:0/20:4(8Z,11Z,14Z,17Z)) (SMP15421); Phosphatidylethanolamine Biosynthesis PE(20:0/20:5(5Z,8Z,11Z,14Z,17Z)) (SMP15422); Phosphatidylethanolamine Biosynthesis PE(20:0/22:0) (SMP15423); Phosphatidylethanolamine Biosynthesis PE(20:0/22:1(13Z)) (SMP15424); Phosphatidylethanolamine Biosynthesis PE(20:0/22:2(13Z,16Z)) (SMP15425); Phosphatidylethanolamine Biosynthesis PE(20:0/22:4(7Z,10Z,13Z,16Z)) (SMP15426); Phosphatidylethanolamine Biosynthesis PE(20:0/22:5(4Z,7Z,10Z,13Z,16Z)) (SMP15427); Phosphatidylethanolamine Biosynthesis PE(20:0/22:5(7Z,10Z,13Z,16Z,19Z)) (SMP15428); Phosphatidylethanolamine Biosynthesis PE(20:0/22:6(4Z,7Z,10Z,13Z,16Z,19Z)) (SMP15429); Phosphatidylethanolamine Biosynthesis PE(20:0/24:0) (SMP15430); Phosphatidylethanolamine Biosynthesis PE(20:0/24:1(15Z)) (SMP15431); Phosphatidylethanolamine Biosynthesis PE(20:1(11Z)/14:0) (SMP15432); Phosphatidylethanolamine Biosynthesis PE(20:1(11Z)/14:1(9Z)) (SMP15433); Phosphatidylethanolamine Biosynthesis PE(20:1(11Z)/15:0) (SMP15434); Phosphatidylethanolamine Biosynthesis PE(20:1(11Z)/16:0) (SMP15435); Phosphatidylethanolamine Biosynthesis PE(20:1(11Z)/16:1(9Z)) (SMP15436); Phosphatidylethanolamine Biosynthesis PE(20:1(11Z)/18:0) (SMP15437); Phosphatidylethanolamine Biosynthesis PE(20:1(11Z)/18:1(11Z)) (SMP15438); Phosphatidylethanolamine Biosynthesis PE(20:1(11Z)/18:1(9Z)) (SMP15439); Phosphatidylethanolamine Biosynthesis PE(20:1(11Z)/18:2(9Z,12Z)) (SMP15440); Phosphatidylethanolamine Biosynthesis PE(20:1(11Z)/18:3(6Z,9Z,12Z)) (SMP15441); Phosphatidylethanolamine Biosynthesis PE(20:1(11Z)/18:3(9Z,12Z,15Z)) (SMP15442); Phosphatidylethanolamine Biosynthesis PE(20:1(11Z)/18:4(6Z,9Z,12Z,15Z)) (SMP15443); Phosphatidylethanolamine Biosynthesis PE(20:1(11Z)/20:0) (SMP15444); Phosphatidylethanolamine Biosynthesis PE(20:1(11Z)/20:1(11Z)) (SMP15445); Phosphatidylethanolamine Biosynthesis PE(20:1(11Z)/20:2(11Z,14Z)) (SMP15446); Phosphatidylethanolamine Biosynthesis PE(20:1(11Z)/20:3(5Z,8Z,11Z)) (SMP15447); Phosphatidylethanolamine Biosynthesis PE(20:1(11Z)/20:3(8Z,11Z,14Z)) (SMP15448); Phosphatidylethanolamine Biosynthesis PE(20:1(11Z)/20:4(5Z,8Z,11Z,14Z)) (SMP15449); Phosphatidylethanolamine Biosynthesis PE(20:1(11Z)/20:4(8Z,11Z,14Z,17Z)) (SMP15450); Phosphatidylethanolamine Biosynthesis PE(20:1(11Z)/20:5(5Z,8Z,11Z,14Z,17Z)) (SMP15451); Phosphatidylethanolamine Biosynthesis PE(20:1(11Z)/22:0) (SMP15452); Phosphatidylethanolamine Biosynthesis PE(20:1(11Z)/22:1(13Z)) (SMP15453); Phosphatidylethanolamine Biosynthesis PE(20:1(11Z)/22:2(13Z,16Z)) (SMP15454); Phosphatidylethanolamine Biosynthesis PE(20:1(11Z)/22:4(7Z,10Z,13Z,16Z)) (SMP15455); Phosphatidylethanolamine Biosynthesis PE(20:1(11Z)/22:5(4Z,7Z,10Z,13Z,16Z)) (SMP15456); Phosphatidylethanolamine Biosynthesis PE(20:1(11Z)/22:5(7Z,10Z,13Z,16Z,19Z)) (SMP15457); Phosphatidylethanolamine Biosynthesis PE(20:1(11Z)/22:6(4Z,7Z,10Z,13Z,16Z,19Z)) (SMP15458); Phosphatidylethanolamine Biosynthesis PE(20:1(11Z)/24:0) (SMP15459); Phosphatidylethanolamine Biosynthesis PE(20:1(11Z)/24:1(15Z)) (SMP15460); Phosphatidylethanolamine Biosynthesis PE(20:2(11Z,14Z)/14:0) (SMP15461); Phosphatidylethanolamine Biosynthesis PE(20:2(11Z,14Z)/14:1(9Z)) (SMP15462); Phosphatidylethanolamine Biosynthesis PE(20:2(11Z,14Z)/15:0) (SMP15463); Phosphatidylethanolamine Biosynthesis PE(20:2(11Z,14Z)/16:0) (SMP15464); Phosphatidylethanolamine Biosynthesis PE(20:2(11Z,14Z)/16:1(9Z)) (SMP15465); Phosphatidylethanolamine Biosynthesis PE(20:2(11Z,14Z)/18:0) (SMP15466); Phosphatidylethanolamine Biosynthesis PE(20:2(11Z,14Z)/18:1(11Z)) (SMP15467); Phosphatidylethanolamine Biosynthesis PE(20:2(11Z,14Z)/18:1(9Z)) (SMP15468); Phosphatidylethanolamine Biosynthesis PE(20:2(11Z,14Z)/18:2(9Z,12Z)) (SMP15469); Phosphatidylethanolamine Biosynthesis PE(20:2(11Z,14Z)/18:3(6Z,9Z,12Z)) (SMP15470); Phosphatidylethanolamine Biosynthesis PE(20:2(11Z,14Z)/18:3(9Z,12Z,15Z)) (SMP15471); Phosphatidylethanolamine Biosynthesis PE(20:2(11Z,14Z)/18:4(6Z,9Z,12Z,15Z)) (SMP15472); Phosphatidylethanolamine Biosynthesis PE(20:2(11Z,14Z)/20:0) (SMP15473); Phosphatidylethanolamine Biosynthesis PE(20:2(11Z,14Z)/20:1(11Z)) (SMP15474); Phosphatidylethanolamine Biosynthesis PE(20:2(11Z,14Z)/20:2(11Z,14Z)) (SMP15475); Phosphatidylethanolamine Biosynthesis PE(20:2(11Z,14Z)/20:3(5Z,8Z,11Z)) (SMP15476); Phosphatidylethanolamine Biosynthesis PE(20:2(11Z,14Z)/20:3(8Z,11Z,14Z)) (SMP15477); Phosphatidylethanolamine Biosynthesis PE(20:2(11Z,14Z)/20:4(5Z,8Z,11Z,14Z)) (SMP15478); Phosphatidylethanolamine Biosynthesis PE(20:2(11Z,14Z)/20:4(8Z,11Z,14Z,17Z)) (SMP15479); Phosphatidylethanolamine Biosynthesis PE(20:2(11Z,14Z)/20:5(5Z,8Z,11Z,14Z,17Z)) (SMP15480); Phosphatidylethanolamine Biosynthesis PE(20:2(11Z,14Z)/22:0) (SMP15481); Phosphatidylethanolamine Biosynthesis PE(20:2(11Z,14Z)/22:1(13Z)) (SMP15482); Phosphatidylethanolamine Biosynthesis PE(20:2(11Z,14Z)/22:2(13Z,16Z)) (SMP15483); Phosphatidylethanolamine Biosynthesis PE(20:2(11Z,14Z)/22:4(7Z,10Z,13Z,16Z)) (SMP15484); Phosphatidylethanolamine Biosynthesis PE(20:2(11Z,14Z)/22:5(4Z,7Z,10Z,13Z,16Z)) (SMP15485); Phosphatidylethanolamine Biosynthesis PE(20:2(11Z,14Z)/22:5(7Z,10Z,13Z,16Z,19Z)) (SMP15486); Phosphatidylethanolamine Biosynthesis PE(20:2(11Z,14Z)/22:6(4Z,7Z,10Z,13Z,16Z,19Z)) (SMP15487); Phosphatidylethanolamine Biosynthesis PE(20:2(11Z,14Z)/24:0) (SMP15488); Phosphatidylethanolamine Biosynthesis PE(20:2(11Z,14Z)/24:1(15Z)) (SMP15489); Phosphatidylethanolamine Biosynthesis PE(20:3(5Z,8Z,11Z)/14:0) (SMP15490); Phosphatidylethanolamine Biosynthesis PE(20:3(5Z,8Z,11Z)/14:1(9Z)) (SMP15491); Phosphatidylethanolamine Biosynthesis PE(20:3(5Z,8Z,11Z)/15:0) (SMP15492); Phosphatidylethanolamine Biosynthesis PE(20:3(5Z,8Z,11Z)/16:0) (SMP15493); Phosphatidylethanolamine Biosynthesis PE(20:3(5Z,8Z,11Z)/16:1(9Z)) (SMP15494); Phosphatidylethanolamine Biosynthesis PE(20:3(5Z,8Z,11Z)/18:0) (SMP15495); Phosphatidylethanolamine Biosynthesis PE(20:3(5Z,8Z,11Z)/18:1(11Z)) (SMP15496); Phosphatidylethanolamine Biosynthesis PE(20:3(5Z,8Z,11Z)/18:1(9Z)) (SMP15497); Phosphatidylethanolamine Biosynthesis PE(20:3(5Z,8Z,11Z)/18:2(9Z,12Z)) (SMP15498); Phosphatidylethanolamine Biosynthesis PE(20:3(5Z,8Z,11Z)/18:3(6Z,9Z,12Z)) (SMP15499); Phosphatidylethanolamine Biosynthesis PE(20:3(5Z,8Z,11Z)/18:3(9Z,12Z,15Z)) (SMP15500); Phosphatidylethanolamine Biosynthesis PE(20:3(5Z,8Z,11Z)/18:4(6Z,9Z,12Z,15Z)) (SMP15501); Phosphatidylethanolamine Biosynthesis PE(20:3(5Z,8Z,11Z)/20:0) (SMP15502); Phosphatidylethanolamine Biosynthesis PE(20:3(5Z,8Z,11Z)/20:1(11Z)) (SMP15503); Phosphatidylethanolamine Biosynthesis PE(20:3(5Z,8Z,11Z)/20:2(11Z,14Z)) (SMP15504); Phosphatidylethanolamine Biosynthesis PE(20:3(5Z,8Z,11Z)/20:3(5Z,8Z,11Z)) (SMP15505); Phosphatidylethanolamine Biosynthesis PE(20:3(5Z,8Z,11Z)/20:3(8Z,11Z,14Z)) (SMP15506); Phosphatidylethanolamine Biosynthesis PE(20:3(5Z,8Z,11Z)/20:4(5Z,8Z,11Z,14Z)) (SMP15507); Phosphatidylethanolamine Biosynthesis PE(20:3(5Z,8Z,11Z)/20:4(8Z,11Z,14Z,17Z)) (SMP15508); Phosphatidylethanolamine Biosynthesis PE(20:3(5Z,8Z,11Z)/20:5(5Z,8Z,11Z,14Z,17Z)) (SMP15509); Phosphatidylethanolamine Biosynthesis PE(20:3(5Z,8Z,11Z)/22:0) (SMP15510); Phosphatidylethanolamine Biosynthesis PE(20:3(5Z,8Z,11Z)/22:1(13Z)) (SMP15511); Phosphatidylethanolamine Biosynthesis PE(20:3(5Z,8Z,11Z)/22:2(13Z,16Z)) (SMP15512); Phosphatidylethanolamine Biosynthesis PE(20:3(5Z,8Z,11Z)/22:4(7Z,10Z,13Z,16Z)) (SMP15513); Phosphatidylethanolamine Biosynthesis PE(20:3(5Z,8Z,11Z)/22:5(4Z,7Z,10Z,13Z,16Z)) (SMP15514); Phosphatidylethanolamine Biosynthesis PE(20:3(5Z,8Z,11Z)/22:5(7Z,10Z,13Z,16Z,19Z)) (SMP15515); Phosphatidylethanolamine Biosynthesis PE(20:3(5Z,8Z,11Z)/22:6(4Z,7Z,10Z,13Z,16Z,19Z)) (SMP15516); Phosphatidylethanolamine Biosynthesis PE(20:3(5Z,8Z,11Z)/24:0) (SMP15517); Phosphatidylethanolamine Biosynthesis PE(20:3(5Z,8Z,11Z)/24:1(15Z)) (SMP15518); Phosphatidylethanolamine Biosynthesis PE(20:3(8Z,11Z,14Z)/14:0) (SMP15519); Phosphatidylethanolamine Biosynthesis PE(20:3(8Z,11Z,14Z)/14:1(9Z)) (SMP15520); Phosphatidylethanolamine Biosynthesis PE(20:3(8Z,11Z,14Z)/15:0) (SMP15521); Phosphatidylethanolamine Biosynthesis PE(20:3(8Z,11Z,14Z)/16:0) (SMP15522); Phosphatidylethanolamine Biosynthesis PE(20:3(8Z,11Z,14Z)/16:1(9Z)) (SMP15523); Phosphatidylethanolamine Biosynthesis PE(20:3(8Z,11Z,14Z)/18:0) (SMP15524); Phosphatidylethanolamine Biosynthesis PE(20:3(8Z,11Z,14Z)/18:1(11Z)) (SMP15525); Phosphatidylethanolamine Biosynthesis PE(20:3(8Z,11Z,14Z)/18:1(9Z)) (SMP15526); Phosphatidylethanolamine Biosynthesis PE(20:3(8Z,11Z,14Z)/18:2(9Z,12Z)) (SMP15527); Phosphatidylethanolamine Biosynthesis PE(20:3(8Z,11Z,14Z)/18:3(6Z,9Z,12Z)) (SMP15528); Phosphatidylethanolamine Biosynthesis PE(20:3(8Z,11Z,14Z)/18:3(9Z,12Z,15Z)) (SMP15529); Phosphatidylethanolamine Biosynthesis PE(20:3(8Z,11Z,14Z)/18:4(6Z,9Z,12Z,15Z)) (SMP15530); Phosphatidylethanolamine Biosynthesis PE(20:3(8Z,11Z,14Z)/20:0) (SMP15531); Phosphatidylethanolamine Biosynthesis PE(20:3(8Z,11Z,14Z)/20:1(11Z)) (SMP15532); Phosphatidylethanolamine Biosynthesis PE(20:3(8Z,11Z,14Z)/20:2(11Z,14Z)) (SMP15533); Phosphatidylethanolamine Biosynthesis PE(20:3(8Z,11Z,14Z)/20:3(5Z,8Z,11Z)) (SMP15534); Phosphatidylethanolamine Biosynthesis PE(20:3(8Z,11Z,14Z)/20:3(8Z,11Z,14Z)) (SMP15535); Phosphatidylethanolamine Biosynthesis PE(20:3(8Z,11Z,14Z)/20:4(5Z,8Z,11Z,14Z)) (SMP15536); Phosphatidylethanolamine Biosynthesis PE(20:3(8Z,11Z,14Z)/20:4(8Z,11Z,14Z,17Z)) (SMP15537); Phosphatidylethanolamine Biosynthesis PE(20:3(8Z,11Z,14Z)/20:5(5Z,8Z,11Z,14Z,17Z)) (SMP15538); Phosphatidylethanolamine Biosynthesis PE(20:3(8Z,11Z,14Z)/22:0) (SMP15539); Phosphatidylethanolamine Biosynthesis PE(20:3(8Z,11Z,14Z)/22:1(13Z)) (SMP15540); Phosphatidylethanolamine Biosynthesis PE(20:3(8Z,11Z,14Z)/22:2(13Z,16Z)) (SMP15541); Phosphatidylethanolamine Biosynthesis PE(20:3(8Z,11Z,14Z)/22:4(7Z,10Z,13Z,16Z)) (SMP15542); Phosphatidylethanolamine Biosynthesis PE(20:3(8Z,11Z,14Z)/22:5(4Z,7Z,10Z,13Z,16Z)) (SMP15543); Phosphatidylethanolamine Biosynthesis PE(20:3(8Z,11Z,14Z)/22:5(7Z,10Z,13Z,16Z,19Z)) (SMP15544); Phosphatidylethanolamine Biosynthesis PE(20:3(8Z,11Z,14Z)/22:6(4Z,7Z,10Z,13Z,16Z,19Z)) (SMP15545); Phosphatidylethanolamine Biosynthesis PE(20:3(8Z,11Z,14Z)/24:0) (SMP15546); Phosphatidylethanolamine Biosynthesis PE(20:3(8Z,11Z,14Z)/24:1(15Z)) (SMP15547); Phosphatidylethanolamine Biosynthesis PE(20:4(5Z,8Z,11Z,14Z)/14:0) (SMP15548); Phosphatidylethanolamine Biosynthesis PE(20:4(5Z,8Z,11Z,14Z)/14:1(9Z)) (SMP15549); Phosphatidylethanolamine Biosynthesis PE(20:4(5Z,8Z,11Z,14Z)/15:0) (SMP15550); Phosphatidylethanolamine Biosynthesis PE(20:4(5Z,8Z,11Z,14Z)/16:0) (SMP15551); Phosphatidylethanolamine Biosynthesis PE(20:4(5Z,8Z,11Z,14Z)/16:1(9Z)) (SMP15552)